One subsystem of Lactobacillus hokkaidonensis strain DSM 26202 (Tjmoutinho/Lactobacillus), a genome-scale metabolic model of Paucilactobacillus hokkaidonensis: 11 reactions and 11 genes.
The model file names no subsystems; reactions are grouped by the subsystem or pathway that their identifiers have in BiGG, VMH, KEGG or MetaCyc, so a group may be only a fragment of its pathway.

1. N-Ribosylnicotinamide:orthophosphate ribosyltransferase, EC 2.4.2.1
   Phosphate + N-Ribosylnicotinamide <=> H+ + Nicotinamide + Ribose 1-phosphate  (cytosol)
   Genes: 1193095_._8_._peg_._1794

2. Nicotinamide amidohydrolase, EC 3.5.1.19, 3.5.1.4
   H2O + Nicotinamide => NH3 + Niacin  (cytosol)
   Genes: 1193095_._8_._peg_._146

3. Nicotinate D-ribonucleoside:orthophosphate ribosyltransferase, EC 2.4.2.1
   Phosphate + Nicotinate D-ribonucleoside <=> H+ + Niacin + Ribose 1-phosphate  (cytosol)
   Genes: 1193095_._8_._peg_._1794

4. Nicotinate D-ribonucleotide:diphosphate phosphoribosyltransferase, EC 2.4.2.11
   PPi + Nicotinate ribonucleotide <=> PRPP + Niacin  (cytosol)
   Genes: 1193095_._8_._peg_._195

5. Nicotinate-nucleotide:pyrophosphate phosphoribosyltransferase (carboxylating), EC 2.4.2.19
   H+ + PRPP + Quinolinate => CO2 + PPi + Nicotinate ribonucleotide  (cytosol)
   Genes: 1193095_._8_._peg_._15

6. ATP:nicotinamide-nucleotide adenylyltransferase, EC 2.7.7.1, 2.7.7.18
   ATP + Nicotinate ribonucleotide <=> PPi + Deamido-NAD  (cytosol)
   Genes: 1193095_._8_._peg_._801 or 1193095_._8_._peg_._801

7. deamido-NAD+:ammonia ligase (AMP-forming), EC 6.3.1.5, 6.3.5.1
   ATP + NH3 + Deamido-NAD => NAD + PPi + AMP + 2 H+  (cytosol)
   Genes: 1193095_._8_._peg_._194

8. NADPH:NAD+ oxidoreductase (B-specific), EC 1.6.1.1, 1.6.1.2, 1.6.1.3
   NAD + NADPH <=> NADH + NADP  (cytosol)
   Genes: (1193095_._8_._peg_._1315 or 1193095_._8_._peg_._1316) or 1193095_._8_._peg_._1317

9. ATP:N-ribosylnicotinamide 5'-phosphotransferase, EC 2.7.1.22
   ATP + N-Ribosylnicotinamide <=> ADP + H+ + Nicotinamide ribonucleotide  (cytosol)
   Genes: 1193095_._8_._peg_._1456

10. ATP:nicotinamide-nucleotide adenylyltransferase, EC 2.7.7.1, 2.7.7.18
   ATP + Nicotinamide ribonucleotide <=> NAD + PPi  (cytosol)
   Genes: 1193095_._8_._peg_._801

11. ATP:NAD+ 2'-phosphotransferase, EC 2.7.1.23
   ATP + NAD <=> NADP + ADP + H+  (cytosol)
   Genes: 1193095_._8_._peg_._260

Subsystem: Nicotinate and nicotinamide metabolism